Lactobacillus plantarum strain P62 (Tjmoutinho/Lactobacillus): Purine metabolism
Organism: Lactiplantibacillus plantarum
46 reactions and 43 genes.
The model file names no subsystems; reactions are grouped by the subsystem or pathway that their identifiers have in BiGG, VMH, KEGG or MetaCyc, so a group may be only a fragment of its pathway.

1. ATP phosphohydrolase (protein-secreting), EC 3.6.1.15, 3.6.1.3, 3.6.1.5
   H2O + ATP → ADP + Phosphate + H+  (cytosol)
   Genes: 1590_._331_._peg_._1603 or 1590_._331_._peg_._2248

2. ATP:adenylylsulfate 3'-phosphotransferase, EC 2.7.1.25
   ATP + APS ⇌ ADP + 3-phosphoadenylylsulfate + H+  (cytosol)
   Genes: 1590_._331_._peg_._2578

3. guanosine-3',5'-bis(diphosphate) 3'-diphosphohydrolase, EC 3.1.7.2
   H2O + Guanosine 3',5'-bis(diphosphate) → PPi + GDP  (cytosol)
   Genes: 1590_._331_._peg_._884

4. ATP:AMP phosphotransferase, EC 2.7.4.3
   ATP + AMP + H+ ⇌ 2 ADP  (cytosol)
   Genes: 1590_._331_._peg_._1384

5. 2'-Deoxyguanosine 5'-triphosphate:oxydized-thioredoxin 2'-oxidoreductase, EC 1.17.4.2
   GTP + trdrd → H2O + dGTP + trdox  (cytosol)
   Genes: 1590_._331_._peg_._3122

6. ATP:dGDP phosphotransferase, EC 2.7.4.6
   ATP + dGDP ⇌ ADP + dGTP  (cytosol)
   Genes: 1590_._331_._peg_._1906

7. ATP:deoxyguanosine 5'-phosphotransferase, EC 2.7.1.113
   ATP + Deoxyguanosine ⇌ ADP + H+ + dGMP  (cytosol)
   Genes: ((1590_._331_._peg_._1419 or 1590_._331_._peg_._2544) and (1590_._331_._peg_._1419 or 1590_._331_._peg_._2544)) or (1590_._331_._peg_._1419 or 1590_._331_._peg_._2544)

8. ATP:(d)GMP phosphotransferase, EC 2.7.4.12, 2.7.4.8
   ATP + H+ + dGMP ⇌ ADP + dGDP  (cytosol)
   Genes: 1590_._331_._peg_._617 or 1590_._331_._peg_._617

9. Adenosine ribohydrolase, EC 3.2.2.1, 3.2.2.7, 3.2.2.8
   H2O + Adenosine ⇌ D-Ribose + Adenine  (cytosol)
   Genes: 1590_._331_._peg_._2106

10. Xanthosine ribohydrolase, EC 3.2.2.1, 3.2.2.8
   H2O + Xanthosine ⇌ D-Ribose + XAN  (cytosol)
   Genes: 1590_._331_._peg_._2106

11. Inosine ribohydrolase, EC 3.2.2.1, 3.2.2.2, 3.2.2.8
   H2O + Inosine ⇌ D-Ribose + HYXN  (cytosol)
   Genes: 1590_._331_._peg_._2106

12. Guanosine ribohydrolase, EC 3.2.2.1, 3.2.2.8
   H2O + Guanosine ⇌ D-Ribose + Guanine  (cytosol)
   Genes: 1590_._331_._peg_._2106

13. GMP:diphosphate 5-phospho-alpha-D-ribosyltransferase, EC 2.4.2.22, 2.4.2.7, 2.4.2.8
   PRPP + Guanine → PPi + H+ + GMP  (cytosol)
   Genes: 1590_._331_._peg_._2837

14. inosine-5'-phosphate:NADP+ oxidoreductase (aminating), EC 1.6.6.8, 1.7.1.7
   NADPH + 2 H+ + GMP → NADP + NH3 + IMP  (cytosol)
   Genes: 1590_._331_._peg_._2342

15. IMP:L-aspartate ligase (GDP-forming), EC 6.3.4.4
   GTP + L-Aspartate + IMP → Phosphate + GDP + 2 H+ + Adenylosuccinate  (cytosol)
   Genes: 1590_._331_._peg_._2343

16. N6-(1,2-dicarboxyethyl)AMP AMP-lyase (fumarate-forming), EC 4.3.2.2
   Adenylosuccinate ⇌ AMP + Fumarate  (cytosol)
   Genes: 1590_._331_._peg_._2344 or 1590_._331_._peg_._2344

17. 1-(5'-Phosphoribosyl)-5-amino-4-(N-succinocarboxamide)-imidazole AMP-lyase, EC 4.3.2.2
   SAICAR ⇌ H+ + Fumarate + AICAR  (cytosol)
   Genes: 1590_._331_._peg_._2344 or 1590_._331_._peg_._2344

18. 10-Formyltetrahydrofolate:5'-phosphoribosyl-5-amino-4-imidazolecarboxamide formyltransferase, EC 2.1.2.3
   10-Formyltetrahydrofolate + AICAR ⇌ Tetrahydrofolate + FAICAR  (cytosol)
   Genes: 1590_._331_._peg_._3069 and 1590_._331_._peg_._3069

19. 10-Formyltetrahydrofolate:5'-phosphoribosylglycinamide formyltransferase, EC 2.1.2.2
   10-Formyltetrahydrofolate + GAR ⇌ H+ + Tetrahydrofolate + N-Formyl-GAR  (cytosol)
   Genes: 1590_._331_._peg_._3070 or 1590_._331_._peg_._3070

20. 5'-Phosphoribosylformylglycinamide:L-glutamine amido-ligase (ADP-forming), EC 6.3.5.3
   H2O + ATP + L-Glutamine + N-Formyl-GAR → ADP + Phosphate + L-Glutamate + H+ + 5'-Phosphoribosylformylglycinamidine  (cytosol)
   Genes: 1590_._331_._peg_._3073 and 1590_._331_._peg_._3074 and 1590_._331_._peg_._3075

21. 2-(Formamido)-N1-(5-phosphoribosyl)acetamidine cyclo-ligase (ADP-forming), EC 6.3.3.1
   ATP + 5'-Phosphoribosylformylglycinamidine ⇌ ADP + Phosphate + H+ + AIR  (cytosol)
   Genes: 1590_._331_._peg_._3071 or 1590_._331_._peg_._3071

22. IMP 1,2-hydrolase (decyclizing), EC 2.1.2.3, 3.5.4.10
   H2O + IMP ⇌ FAICAR  (cytosol)
   Genes: 1590_._331_._peg_._3069 and 1590_._331_._peg_._3069

23. IMP:NAD+ oxidoreductase, EC 1.1.1.205
   H2O + NAD + IMP ⇌ NADH + H+ + XMP  (cytosol)
   Genes: 1590_._331_._peg_._2862

24. ATP:GMP phosphotransferase, EC 2.7.4.8
   ATP + H+ + GMP ⇌ ADP + GDP  (cytosol)
   Genes: 1590_._331_._peg_._617 or 1590_._331_._peg_._617

25. IMP:diphosphate phospho-D-ribosyltransferase, EC 2.4.2.8
   PRPP + HYXN → PPi + H+ + IMP  (cytosol)
   Genes: 1590_._331_._peg_._2837

26. XMP:pyrophosphate phosphoribosyltransferase, EC 2.4.2.22, 2.4.2.8
   PRPP + XAN → PPi + H+ + XMP  (cytosol)
   Genes: 1590_._331_._peg_._2837 or 1590_._331_._peg_._1316

27. Adenine aminohydrolase, EC 3.5.4.2
   H2O + H+ + Adenine → NH3 + HYXN  (cytosol)
   Genes: 1590_._331_._peg_._462

28. AMP:diphosphate phospho-D-ribosyltransferase, EC 2.4.2.7, 2.4.2.8
   PRPP + Adenine → PPi + AMP + H+  (cytosol)
   Genes: 1590_._331_._peg_._1005 or 1590_._331_._peg_._3111

29. 5-phosphoribosylamine:diphosphate phospho-alpha-D-ribosyltransferase (glutamate-amidating), EC 2.4.2.14
   H2O + L-Glutamine + PRPP → PPi + L-Glutamate + H+ + 5-Phosphoribosylamine  (cytosol)
   Genes: 1590_._331_._peg_._3072 or 1590_._331_._peg_._653

30. 5-Phospho-D-ribosylamine:glycine ligase (ADP-forming), EC 6.3.4.13
   ATP + Glycine + 5-Phosphoribosylamine → ADP + Phosphate + H+ + GAR  (cytosol)
   Genes: 1590_._331_._peg_._3068

31. ATP:GDP phosphotransferase, EC 2.7.4.6
   ATP + GDP ⇌ ADP + GTP  (cytosol)
   Genes: 1590_._331_._peg_._1906

32. 1-(5-Phosphoribosyl)-5-amino-4-carboxyimidazole:L-aspartate ligase (ADP-forming), EC 6.3.2.6
   ATP + L-Aspartate + 5'-Phosphoribosyl-4-carboxy-5-aminoimidazole → ADP + Phosphate + H+ + SAICAR  (cytosol)
   Genes: 1590_._331_._peg_._3076 or 1590_._331_._peg_._3071

33. ATP:IDP phosphotransferase, EC 2.7.4.6
   ATP + IDP ⇌ ADP + ITP  (cytosol)
   Genes: 1590_._331_._peg_._1906

34. ADPribose ribophosphohydrolase, EC 3.6.1.-, 3.6.1.13, 3.6.1.21
   H2O + ADPribose → AMP + 2 H+ + ribose-5-phosphate  (cytosol)
   Genes: 1590_._331_._peg_._2687

35. ATP:deoxyadenosine 5'-phosphotransferase, EC 2.7.1.76
   ATP + Deoxyadenosine ⇌ ADP + H+ + dAMP  (cytosol)
   Genes: (1590_._331_._peg_._1419 or 1590_._331_._peg_._2544) and (1590_._331_._peg_._1419 or 1590_._331_._peg_._2544)

36. ATP:dAMP phosphotransferase, EC 2.7.4.11, 2.7.4.3
   ATP + H+ + dAMP ⇌ ADP + dADP  (cytosol)
   Genes: 1590_._331_._peg_._1384

37. ATP:dADP phosphotransferase, EC 2.7.4.6
   ATP + dADP ⇌ ADP + dATP  (cytosol)
   Genes: 1590_._331_._peg_._1906

38. 2'-Deoxyadenosine 5'-diphosphate:oxidized-thioredoxin 2'-oxidoreductase, EC 1.17.4.1
   ADP + trdrd → H2O + dADP + trdox  (cytosol)
   Genes: (1590_._331_._peg_._1957 or 1590_._331_._peg_._3005) and (1590_._331_._peg_._1958 or 1590_._331_._peg_._3006 or 1590_._331_._peg_._3007) and (1590_._331_._peg_._2164 or 1590_._331_._peg_._3004)

39. ATP:GTP 3'-diphosphotransferase, EC 2.7.6.5
   ATP + GTP ⇌ AMP + 2 H+ + Guanosine 5'-triphosphate,3'-diphosphate  (cytosol)
   Genes: 1590_._331_._peg_._884 or (1590_._331_._peg_._1858 or 1590_._331_._peg_._3138)

40. 2',3'-Cyclic AMP 3'-nucleotidohydrolase, EC 3.1.4.16
   H2O + 2',3'-Cyclic AMP → H+ + 3'-AMP  (cytosol)
   Genes: 1590_._331_._peg_._423

41. 2',3'-Cyclic GMP 3'-nucleotidohydrolase, EC 3.1.4.16
   H2O + 2',3'-Cyclic GMP → H+ + Gp  (cytosol)
   Genes: 1590_._331_._peg_._423

42. ATP:adenosine 5'-phosphotransferase, EC 2.7.1.20, 2.7.1.74
   ATP + Adenosine ⇌ ADP + AMP + H+  (cytosol)
   Genes: 1590_._331_._peg_._527

43. 2'-Deoxyguanosine 5'-diphosphate:oxidized-thioredoxin 2'-oxidoreductase, EC 1.17.4.1
   GDP + trdrd → H2O + dGDP + trdox  (cytosol)
   Genes: (1590_._331_._peg_._1957 or 1590_._331_._peg_._3005) and (1590_._331_._peg_._1958 or 1590_._331_._peg_._3006 or 1590_._331_._peg_._3007) and (1590_._331_._peg_._2164 or 1590_._331_._peg_._3004)

44. 5-Hydroxyisourate amidohydrolase, EC 3.5.2.17
   H2O + 5-Hydroxyisourate → H+ + 5-Hydroxy-2-oxo-4-ureido-2,5-dihydro-1H-imidazole-5-carboxylate  (cytosol)
   Genes: 1590_._331_._peg_._2189

45. rxn04457
   5-Hydroxy-2-oxo-4-ureido-2,5-dihydro-1H-imidazole-5-carboxylate → CO2 + (R)-Allantoin  (cytosol)

46. 2'-Deoxyadenosine 5'-triphosphate:oxydized-thioredoxin 2'-oxidoreductase, EC 1.17.4.2
   ATP + trdrd → H2O + dATP + trdox  (cytosol)
   Genes: 1590_._331_._peg_._3122

Genes: 1590_._331_._peg_._2837, 1590_._331_._peg_._1603, 1590_._331_._peg_._2248, 1590_._331_._peg_._2344, 1590_._331_._peg_._2578, 1590_._331_._peg_._884, 1590_._331_._peg_._2342, 1590_._331_._peg_._1384, 1590_._331_._peg_._462, 1590_._331_._peg_._3122, 1590_._331_._peg_._1419, 1590_._331_._peg_._2544, 1590_._331_._peg_._2106, 1590_._331_._peg_._1005, 1590_._331_._peg_._3111, 1590_._331_._peg_._3072, 1590_._331_._peg_._653, 1590_._331_._peg_._1906, 1590_._331_._peg_._2343, 1590_._331_._peg_._617, 1590_._331_._peg_._3076, 1590_._331_._peg_._3071, 1590_._331_._peg_._1316, 1590_._331_._peg_._3069, 1590_._331_._peg_._2687, 1590_._331_._peg_._3068, 1590_._331_._peg_._1957, 1590_._331_._peg_._3005, 1590_._331_._peg_._1958, 1590_._331_._peg_._3006, 1590_._331_._peg_._3007, 1590_._331_._peg_._2164, 1590_._331_._peg_._3004, 1590_._331_._peg_._1858, 1590_._331_._peg_._3138, 1590_._331_._peg_._423, 1590_._331_._peg_._2862, 1590_._331_._peg_._3073, 1590_._331_._peg_._3074, 1590_._331_._peg_._3075, 1590_._331_._peg_._527, 1590_._331_._peg_._2189, 1590_._331_._peg_._3070